A KEGG organism pathway
Organism: Cutibacterium acnes TypeIA2 P.acn17 (Prokaryotes > Bacteria > Actinomycetota > Cutibacterium)
Genes are placed on KEGG's reference pathway by orthology. The organism may not use every step.
Only part of this genome's gene assignments is listed here.

[Reactions]
Gangliotriaosylceramide-II3 sulfate => Lactosylceramide sulfate. Gangliotriaosylceramide-II3 sulfate + H2O <=> Lactosylceramide sulfate + N-Acetyl-D-galactosamine (R12963, EC 3.2.1.52). Catalysed by hexosaminidase: TIA2EST22_00315, TIA2EST22_08925.
GM4 => Galactosylceramide. Galactosylceramide + N-Acetylneuraminate <=> GM4 + H2O (R04018, EC 3.2.1.18). Catalysed by sialidase-1: TIA2EST22_03460, TIA2EST22_03465, TIA2EST22_07825.
Globoside => alpha-D-Galactosyl-(1->4)-beta-D-galactosyl-(1->4)-beta-D-glucosyl-(1<->1)-ceramide. alpha-D-Galactosyl-(1->4)-beta-D-galactosyl-(1->4)-beta-D-glucosyl-(1<->1)-ceramide + N-Acetyl-D-galactosamine <=> Globoside + H2O (R04184, EC 3.2.1.52). Catalysed by hexosaminidase: TIA2EST22_00315, TIA2EST22_08925.
N-Acetyl-D-galactosaminyl-(N-acetylneuraminyl)-D-galactosyl-D-glucosylceramide => GM3. N-Acetyl-D-galactosaminyl-(N-acetylneuraminyl)-D-galactosyl-D-glucosylceramide + H2O <=> GM3 + N-Acetyl-D-galactosamine (R04586, EC 3.2.1.52). Catalysed by hexosaminidase: TIA2EST22_00315, TIA2EST22_08925.
GM3 => Lactosylceramide. Lactosylceramide + N-Acetylneuraminate <=> GM3 + H2O (R03491, EC 3.2.1.18). Catalysed by sialidase-1: TIA2EST22_03460, TIA2EST22_03465, TIA2EST22_07825.
GA2 => Lactosylceramide. GA2 + H2O <=> Lactosylceramide + N-Acetyl-D-galactosamine (R03492, EC 3.2.1.52). Catalysed by hexosaminidase: TIA2EST22_00315, TIA2EST22_08925.

This pathway is Sphingolipid metabolism - Cutibacterium acnes TypeIA2 P.acn17.
KEGG pathway pav00600
Class: Metabolism > Lipid metabolism
